Path2Models BMID000000140625: Lipoic acid metabolism
Organism: Mycoplasma pneumoniae (strain ATCC 29342 / M129)
2 reactions and 2 genes.
The model assigns no subsystems; reactions are grouped by the KEGG pathway of their KEGG reaction, so a group may be only a fragment of its pathway. Arrows are two-way because the pipeline did not curate directions.

1. R07771 (MNXR60509_i), EC 2.7.7.63
   AMP + a [lipoyl-carrier protein] N6-lipoyl-L-lysine ⇌ lipoyl-AMP(1-) + apoprotein  (intracellular)
   Genes: MPN389

2. ATP:lipoate adenylyltransferase (MNXR8719_i), EC 2.7.7.63
   H(+) + lipoate + ATP ⇌ diphosphate(3-) + lipoyl-AMP(1-)  (intracellular)
   Genes: MPN389 or MetaCyc_GJ6Z_411_MONOMER

Genes: MPN389, MetaCyc_GJ6Z_411_MONOMER